# Hexuronide and Hexuronate Degradation (SMP0449988)

Organism: Pseudomonas putida GB-1
Category: Metabolite Pathway / Metabolic
Propagated by homology from SMP0000854

## Summary
Beta-D-glucuronosides, D-glucuronate and D-fructuronate can be used as a source of carbon for E.coli. They are imported into E.coli's periplasmic space by membrane-associated protein (UidC/gusC), and are further imported into cytoplasm by hydrogen symporter. Beta-glucuronides undergoes hydrolysis by beta-D-glucuronidase to form D-glucuronate. D-glucuronate is isomerized by D-glucuronate isomerase to form D-fructuronate. D-fructuronate is further reduced to D-mannonate by D-mannonate oxidoreductase. D-mannonate dehydratase dehydrated to yield 2-dehydro-3-deoxy-D-gluconate. At this point, a common enzyme, 2-keto-3-deoxygluconokinase, phosphorylates 2-dehydro-3-deoxy-D-gluconate to yield 2-dehydro-3-deoxy-D-gluconate-6-phosphate. This product is then process by KHG/KDPG aldolase which in turn produces D-Glyceraldehyde 3-phosphate and Pyruvic Acid which then go into their respective sub pathways: glycolysis and pyruvate dehydrogenase. The pathway can also start from 3 other points: a hydrogen ion symporter (gluconate/fructuronate transporter GntP) of D-fructuronate, a hydrogen ion symporter (Hexuronate transporter) of aldehydo-D-galacturonate that spontaneously turns into D-tagaturonate. This compound can also be obtained by the reaction of aldehydo-L-galactonate with a NAD dependent l-galactonate oxidoreductase resulting in the release of NADH, hydrogen ion. Tagaturonate then undergoes an NADH-dependent reduction to D-altronate through an altronate oxidoreductase. D-altronate undergoes dehydration to yield 2-dehydro-3-deoxy-D-gluconate, the third and last point where the reaction can start from a hydrogen symporter of a 2-dehydro-3-deoy-D-gluconate.